Citric Acid Cycle in Escherichia coli str. K-12 substr. MG1655
Subsystem of model_glucose_galactose (bioasp/seed2lp), a genome-scale metabolic model of Escherichia coli str. K-12 substr. MG1655. It holds 14 reactions and 22 genes.
The model file names no subsystems; reactions are grouped by the subsystem or pathway that their identifiers have in BiGG, VMH, KEGG or MetaCyc, so a group may be only a fragment of its pathway.

- 2-Demethylmenaquinol 8 + Fumarate -> 2-Demethylmenaquinone 8 + Succinate in the cytosol. Fumarate reductase (EC 1.3.99.1), encoded by frdD and frdC and frdB and frdA.
- ATP + CoA + Succinate <-> ADP + Phosphate + Succinyl-CoA in the cytosol. Succinyl-CoA synthetase (ADP-forming) (EC 6.2.1.5), encoded by sucC and sucD.
- Fumarate + H2O <-> L-Malate in the cytosol. Fumarase (EC 4.2.1.2), encoded by fumA or fumB or fumC.
- L-Malate + NAD+ <-> H+ + NADH + Oxaloacetate in the cytosol. Malate dehydrogenase (EC 1.1.1.37, 1.1.1.299), encoded by mdh.
- Acetyl-CoA + H2O + Oxaloacetate -> Citrate + CoA + H+ in the cytosol. Citrate synthase (EC 2.3.3.16, 2.3.3.1, 2.3.3.3), encoded by gltA.
- Citrate <-> Cis-Aconitate + H2O in the cytosol. Aconitase (half-reaction A, Citrate hydro-lyase) (EC 4.2.1.3), encoded by acnB or acnA.
- Cis-Aconitate + H2O <-> Isocitrate in the cytosol. Aconitase (half-reaction B, Isocitrate hydro-lyase) (EC 4.2.1.3), encoded by acnB or acnA.
- Isocitrate + NADP+ <-> 2-Oxoglutarate + CO2 + NADPH in the cytosol. Isocitrate dehydrogenase (NADP) (EC 1.1.1.42), encoded by icd.
- 2-Oxoglutarate + CoA + NAD+ -> CO2 + NADH + Succinyl-CoA in the cytosol. 2-Oxogluterate dehydrogenase (EC 1.2.1.52, 2.3.1.61, 1.8.1.4, 1.2.4.2), encoded by lpd and sucA and sucB.
- Citrate -> Acetate + Oxaloacetate in the cytosol. Citrate lyase (EC 4.1.3.6), encoded by citF and citE and citD and citX.
- L-Malate + O2 <-> Hydrogen peroxide + Oxaloacetate in the cytosol. Malate oxidase (EC 1.1.5.4), no gene assigned.
- L-Malate + Ubiquinone-8 -> Oxaloacetate + Ubiquinol-8 in the cytosol. Malate dehydrogenase (ubiquinone 8 as acceptor), encoded by mqo.
- L-Malate + Menaquinone 8 -> Menaquinol 8 + Oxaloacetate in the cytosol. Malate dehydrogenase (menaquinone 8 as acceptor), encoded by mqo.
- Fumarate + Menaquinol 8 -> Menaquinone 8 + Succinate in the cytosol. Fumarate reductase, encoded by frdD and frdC and frdB and frdA.

Genes: acnB, acnA, lpd, sucA, sucB, citF, citE, citD, citX, gltA, frdD, frdC, frdB, frdA, fumA, fumB, fumC, icd, mdh, mqo, sucC, sucD